phytyl diphosphate biosynthesis in an organism or community that the file does not name
Subsystem of ptrich_4.1 (samseaver/Biochem_Informed_Mechanistic_Gradient_Opt), a genome-scale metabolic model of an organism or community that the file does not name. It holds 3 reactions and 1 gene.
The model file names no subsystems; reactions are grouped by the subsystem or pathway that their identifiers have in BiGG, VMH, KEGG or MetaCyc, so a group may be only a fragment of its pathway.

1. dihydrogeranylgeranyl-diphosphate:NADP+ oxidoreductase, EC 1.3.1.-
   NADPH + H+ + Geranylgeranyl diphosphate -> NADP + Dihydrogeranylgeranyl diphosphate  (stroma)
   Genes: Potri.012G068801

2. tetrahydrogeranylgeranyl-diphosphate:NADP+ oxidoreductase, EC 1.3.1.-
   NADPH + H+ + Dihydrogeranylgeranyl diphosphate -> NADP + Tetrahydrogeranylgeranyl diphosphate  (stroma)
   Genes: Potri.012G068801

3. phytyl-diphosphate:NADP+ oxidoreductase, EC 1.3.1.-
   NADPH + H+ + Tetrahydrogeranylgeranyl diphosphate -> NADP + Phytyl diphosphate  (stroma)
   Genes: Potri.012G068801